AGORA2 Escherichia coli ONT H33 str C48 93: Tyrosine metabolism
Organism: Escherichia coli ONT H33 str C48 93
6 reactions and 7 genes.

1. Arogenate dehydrogenase (NAD+) (L_AROND), EC 1.3.1.43
   L-Arogenate + Nicotinamide adenine dinucleotide <=> Carbon dioxide + Nicotinamide adenine dinucleotide - reduced + L-tyrosine  (cytosol)
   Genes: 1090930.3.2603_10_23.peg

2. 2-iminoacetate synthase (2IMZS)
   S-Adenosyl-L-methionine + Nicotinamide adenine dinucleotide phosphate - reduced + L-tyrosine <=> 5-Deoxyadenosine + proton + Iminoglycine + L-methionine + Nicotinamide adenine dinucleotide phosphate + p-Cresol  (cytosol)
   Genes: 1090930.3.4114.peg

3. Tyrosine Transaminase (TYRTA), EC 2.6.1.1, 2.6.1.5, 2.6.1.57, 2.6.1.9
   2-Oxoglutarate + L-tyrosine <=> 3-(4-hydroxyphenyl)pyruvate + L-glutamate  (cytosol)
   Genes: 1090930.3.2126_20.peg or 1090930.3.4184_16.peg or 1090930.3.711_21.peg

4. prephenate dehydrogenase (PPND), EC 1.3.1.12
   Nicotinamide adenine dinucleotide + Prephenate => 3-(4-hydroxyphenyl)pyruvate + Carbon dioxide + Nicotinamide adenine dinucleotide - reduced  (cytosol)
   Genes: 1090930.3.2603_10_23.peg

5. PrephenateNADP+ oxidoreductase(decarboxylating) (PPND2), EC 1.3.1.13
   Nicotinamide adenine dinucleotide phosphate + Prephenate => 3-(4-hydroxyphenyl)pyruvate + Carbon dioxide + Nicotinamide adenine dinucleotide phosphate - reduced  (cytosol)
   Genes: C4893_RS10470

6. Tyramine:Oxygen Oxidoreductase (Deaminating) (Flavin-Containing) (Cytosol) (TYROXDAc), EC 1.4.3.21, 1.4.3.4, 1.4.9.2, 1.4.99.4
   Water + O2 + Tyramine => (4-hydroxyphenyl)acetaldehyde + Hydrogen peroxide + Ammonium  (cytosol)
   Genes: C4893_RS16715

Genes: 1090930.3.4114.peg, 1090930.3.2603_10_23.peg, C4893_RS10470, C4893_RS16715, 1090930.3.2126_20.peg, 1090930.3.4184_16.peg, 1090930.3.711_21.peg